Glycerophospholipid metabolism in Escherichia coli O104 H4 str 11 02033 1 (part 1 of 2)
Subsystem of AGORA2 Escherichia coli O104 H4 str 11 02033 1, a genome-scale metabolic model of Escherichia coli O104 H4 str 11 02033 1, version 2.01. It holds 205 reactions and 76 genes.

reaction | equation | compartment | EC | gene rule | PMID
AAGPH: 2-Acyl-1-(1-alkenyl)-sn-glycero-3-phosphate hydrolase | 2-Acyl-1-(1-Alkenyl)-Sn-Glycero-3-Phosphate + H2O <=> 1-Alkenyl-2-acylglycerol + 2 H+ + phosphate | cytosol | - | WP_001299673.1 | -
AAGCPT: CDPcholine:1-alkenyl-2-acylglycerol cholinephosphotransferase | 1-Alkenyl-2-acylglycerol + CDPcholine <=> Choline plasmalogen + CMP + H+ | cytosol | - | WP_001297350.1 | -
AGPAT: Acetyl-CoA:1-alkyl-sn-glycero-3-phosphate 2-O-acetyltransferase | 1-alkyl-sn-glycerol 3-phosphate(1-) + Acetyl-CoA + H+ <=> 2-Acetyl-1-alkyl-sn-glycero-3-phosphate + CoA | cytosol | - | WP_000989416.1 or BAE60_RS24415 | -
AIHPDCOATA: 14-methyl-hexa-decanoyl-ACP[acyl-carrier-protein] transferase | 14-methyl-hexa-decanoyl-ACP + CoA <=> acyl carrier protein + fa12coa,Anteiso-C17:0 CoA Anteisoheptadecanoyl-CoA | cytosol | 2.3.1.180 | WP_000191371.1 or BAE60_RS00665 | -
2MBCOATA: 2-methylbutanoyl-CoA[acyl-carrier-protein] transferase | 2-methylbutanoyl-CoA(4-) + acyl carrier protein <=> 2-methylbutanoyl-ACP,2-methylbutyryl-ACP + CoA | cytosol | 2.3.1.180 | WP_000191371.1 or BAE60_RS00665 | -
AIPDCOATA: 12-methyl-tetra-decanoyl-ACP[acyl-carrier-protein] transferase | 12-methyl-tetra-decanoyl-ACP + CoA <=> acyl carrier protein + fa4coa,Anteiso-C15:0 CoA Anteisopentadecanoyl-CoA | cytosol | 2.3.1.180 | BAE60_RS00665 or WP_000191371.1 | -
IBCOATA: 2-methylpropionyl-CoA[acyl-carrier-protein] transferase | acyl carrier protein + isobutyryl-CoA(4-) <=> 2-methylpropionyl-ACP,isobutyryl-ACP + CoA | cytosol | 2.3.1.180 | WP_000191371.1 or BAE60_RS00665 | -
IHDCOATA: 14-methyl-pentadecanoyl-ACP[acyl-carrier-protein] transferase | 14-methyl-pentadecanoyl-ACP + CoA <=> acyl carrier protein + fa6coa,Iso-C16:0 CoA Isohexadecanoyl-CoA | cytosol | 2.3.1.180 | WP_000191371.1 or BAE60_RS00665 | -
IHPDCOATA: 15-methyl-hexa-decanoyl-ACP[acyl-carrier-protein] transferase | 15-methyl-hexa-decanoyl-ACP + CoA <=> acyl carrier protein + fa11coa, Iso-C17:0 CoA Isoheptadecanoyl-CoA | cytosol | 2.3.1.180 | WP_000191371.1 or BAE60_RS00665 | -
IPDCOATA: 13-methyl-tetra-decanoyl-ACP[acyl-carrier-protein] transferase | 13-methyl-tetra-decanoyl-ACP + CoA <=> acyl carrier protein + fa3coa,Iso-C15:0 CoA Isopentadecanoyl-CoA | cytosol | 2.3.1.180 | WP_000191371.1 or BAE60_RS00665 | -
ITDCOATA: 12-methyl-tridecanoyl-ACP[acyl-carrier-protein] transferase | 12-methyl-tridecanoyl-ACP + CoA <=> acyl carrier protein + fa1coa,Iso-C14:0 CoA Isotetradecanoyl-CoA | cytosol | 2.3.1.180 | BAE60_RS00665 or WP_000191371.1 | -
IVCOATA: 3-methylbutanoyl-CoA[acyl-carrier-protein] transferase | acyl carrier protein + Isovaleryl-CoA <=> 3-methylbutanoyl-ACP,isovaleryl-ACP + CoA | cytosol | 2.3.1.180 | WP_000191371.1 or BAE60_RS00665 | -
PMTCOATA: hexadecanoyl-ACP[acyl-carrier-protein] transferase | CoA + Palmitoyl-ACP (n-C16:0ACP) <=> acyl carrier protein + Palmitoyl-CoA (n-C16:0CoA) | cytosol | 2.3.1.180 | BAE60_RS00665 or WP_000191371.1 | -
STCOATA: stearyl-ACP[acyl-carrier-protein] transferase | CoA + Octadecanoyl-ACP (n-C18:0ACP) <=> acyl carrier protein + Stearoyl-CoA (n-C18:0CoA) | cytosol | 2.3.1.180 | BAE60_RS00665 or WP_000191371.1 | -
TDCOATA: tetradecanoyl-ACP[acyl-carrier-protein] transferase | CoA + Myristoyl-ACP (n-C14:0ACP) <=> acyl carrier protein + Tetradecanoyl-CoA (n-C14:0CoA) | cytosol | 2.3.1.180 | BAE60_RS00665 or WP_000191371.1 | -
ACOAAGPAT140: myristoyl-1-acylglycerol-3-phosphate O-acyltransferase | 1-tetradecanoyl-sn-glycerol 3-phosphate + Tetradecanoyl-CoA (n-C14:0CoA) => CoA + 1,2-ditetradecanoyl-sn-glycerol 3-phosphate | cytosol | 2.3.1.51 | BAE60_RS05785 or WP_000965703.1 | -
DASYN140: CDP-diacylglycerol synthetase (n-C14:0) | CTP + H+ + 1,2-ditetradecanoyl-sn-glycerol 3-phosphate => CDP-1,2-ditetradecanoylglycerol + Diphosphate | cytosol | 2.7.7.41 | WP_000922446.1 or BAE60_RS17305 or BAE60_RS07515 | -
CDAPPA140: CDP-Diacylglycerol pyrophostatase (n-C14:0) | CDP-1,2-ditetradecanoylglycerol + H2O => CMP + 2 H+ + 1,2-ditetradecanoyl-sn-glycerol 3-phosphate | cytosol | 3.6.1.26 | BAE60_RS13095 or WP_000708998.1 | -
PGSA140: Phosphatidylglycerol synthase (n-C14:0) | CDP-1,2-ditetradecanoylglycerol + Glycerol 3-phosphate => CMP + H+ + Phosphatidylglycerophosphate (ditetradecanoyl, n-C14:0) | cytosol | 2.7.8.5 | BAE60_RS25635 or WP_001160187.1 or BAE60_RS07510 | -
PGPP140: phosphatidylglycerol phosphate phosphatase (n-C14:0) | H2O + Phosphatidylglycerophosphate (ditetradecanoyl, n-C14:0) => Phosphatidylglycerol (ditetradecanoyl, n-C14:0) + phosphate | cytosol | 3.1.3.27 | (WP_000154044.1 or BAE60_RS18645) or (WP_001256538.1 or BAE60_RS07000) | -
CLPNS140: myristoyl-cardiolipin synthase | 2 Phosphatidylglycerol (ditetradecanoyl, n-C14:0) <=> cardiolipin (tetratetradecanoyl, n-C14:0) + Glycerol | cytosol | 2.7.8.- | BAE60_RS20755 or BAE60_RS06490 | -
CLPNS160: palmitoyl-cardiolipin synthase | 2 Phosphatidylglycerol (dihexadecanoyl, n-C16:0) <=> cardiolipin (tetrahexadecanoyl, n-C16:0) + Glycerol | cytosol | 2.7.8.- | BAE60_RS06490 or BAE60_RS20755 | -
CLPNS180: stearoyl-cardiolipin synthase | 2 Phosphatidylglycerol (dioctadecanoyl, n-C18:0) <=> cardiolipin (tetraoctadecanoyl, n-C18:0) + Glycerol | cytosol | 2.7.8.- | BAE60_RS20755 or BAE60_RS06490 | -
CLPNSAI15: anteisopentadecanoyl-cardiolipin synthase | 2 Phosphatidylglycerol (12-methyl-tetradecanoyl, anteiso-C15) <=> cardiolipin (12-methyl-tetradecanoyl, anteiso-C15) + Glycerol | cytosol | 2.7.8.- | BAE60_RS06490 or BAE60_RS20755 | -
CLPNSAI17: anteisoheptadecanoyl-cardiolipin synthase | 2 Phosphatidylglycerol (14-methyl-hexadecanoyl, anteiso-C17) <=> cardiolipin (14-methyl-hexadecanoyl, anteiso-C17) + Glycerol | cytosol | 2.7.8.- | BAE60_RS06490 or BAE60_RS20755 | -
CLPNSI14: isotetradecanoyl-cardiolipin synthase | 2 Phosphatidylglycerol (12-methyltridecanoyl, iso-C14) <=> cardiolipin (12-methyl-tridecanoyl, iso-C14) + Glycerol | cytosol | 2.7.8.- | BAE60_RS06490 or BAE60_RS20755 | -
CLPNSI15: isopentadecanoyl-cardiolipin synthase | 2 Phosphatidylglycerol (13-methyltetradecanoyl, iso-C15) <=> cardiolipin (13-methyl-tetradecanoyl, iso-C15) + Glycerol | cytosol | 2.7.8.- | BAE60_RS06490 or BAE60_RS20755 | -
CLPNSI16: isohexadecanoyl-cardiolipin synthase | 2 Phosphatidylglycerol (14-methylpentadecanoyl, iso-C16) <=> cardiolipin (14-methyl-pentadecanoyl, iso-C16) + Glycerol | cytosol | 2.7.8.- | BAE60_RS20755 or BAE60_RS06490 | -
CLPNSI17: isoheptadecanoyl-cardiolipin synthase | 2 Phosphatidylglycerol (15-methyl-hexadecanoyl, iso-C17) <=> cardiolipin (15-methyl-hexadecanoyl, iso-C17) + Glycerol | cytosol | 2.7.8.- | BAE60_RS20755 or BAE60_RS06490 | -
GLYCDx: Glycerol dehydrogenase | Glycerol + NAD+ => glycerone + H+ + NADH | cytosol | 1.1.1.6 | (WP_000349589.1 or BAE60_RS19490 or BAE60_RS13275) or (WP_000349589.1 or BAE60_RS13275 or BAE60_RS19490) | -
GLYK: Glycerol Kinase | ATP + Glycerol => ADP + Glycerol 3-phosphate + H+ | cytosol | 2.7.1.30 | WP_000136788.1 or BAE60_RS13135 | -
G3PAT120: glycerol-3-phosphate acyltransferase (C12:0) | Dodecanoyl-ACP (n-C12:0ACP) + Glycerol 3-phosphate => 1-acyl-sn-glycerol 3-phosphate(2-) + acyl carrier protein | cytosol | 2.3.1.15 | (WP_001272796.1 or BAE60_RS13805) or (BAE60_RS05985 and BAE60_RS00655) | -
AGPAT120: 1-tetradecanoyl-sn-glycerol 3-phosphate O-acyltransferase (n-C12:0) | 1-acyl-sn-glycerol 3-phosphate(2-) + Dodecanoyl-ACP (n-C12:0ACP) => acyl carrier protein + 1,2-didodecanoyl-sn-glycerol 3-phosphate | cytosol | 2.3.1.51 | WP_000965703.1 or BAE60_RS05785 | -
DASYN120: CDP-diacylglycerol synthetase (n-C12:0) | CTP + H+ + 1,2-didodecanoyl-sn-glycerol 3-phosphate => CDP-1,2-didodecanoylglycerol + Diphosphate | cytosol | 2.7.7.41 | WP_000922446.1 or BAE60_RS17305 or BAE60_RS07515 | -
CDAPPA120: CDP-Diacylglycerol pyrophostatase (n-C12:0) | CDP-1,2-didodecanoylglycerol + H2O => CMP + 2 H+ + 1,2-didodecanoyl-sn-glycerol 3-phosphate | cytosol | 3.6.1.26 | BAE60_RS13095 or WP_000708998.1 | -
PGSA120: Phosphatidylglycerol synthase (n-C12:0) | CDP-1,2-didodecanoylglycerol + Glycerol 3-phosphate => CMP + H+ + Phosphatidylglycerophosphate (didodecanoyl, n-C12:0) | cytosol | 2.7.8.5 | BAE60_RS07510 or BAE60_RS25635 or WP_001160187.1 | -
PGPP120: phosphatidylglycerol phosphate phosphatase (n-C14:0) | H2O + Phosphatidylglycerophosphate (didodecanoyl, n-C12:0) => Phosphatidylglycerol (didodecanoyl, n-C12:0) + phosphate | cytosol | 3.1.3.27 | (WP_000154044.1 or BAE60_RS18645) or (BAE60_RS07000 or WP_001256538.1) | -
PSSA120: Phosphatidylserine syntase (n-C12:0) | CDP-1,2-didodecanoylglycerol + L-serine => CMP + H+ + phosphatidylserine (didodecanoyl, n-C12:0) | cytosol | 2.7.8.8 | BAE60_RS03070 | -
PSD120: Phosphatidylserine decarboxylase (n-C12:0) | H+ + phosphatidylserine (didodecanoyl, n-C12:0) => CO2 + phosphatidylethanolamine (didodecanoyl, n-C12:0) | cytosol | 4.1.1.65 | BAE60_RS14655 | -
LPLIPAL1A120: Lysophospholipase L1 (2-acylglycerophosphotidate, n-C12:0) | 1-acyl-sn-glycerol 3-phosphate(2-) + H2O => laurate + Glycerol 3-phosphate + H+ | cytosol | 3.1.1.5 | WP_000487654.1 or BAE60_RS12600 | -
G3PAT140: glycerol-3-phosphate acyltransferase (C14:0) | Glycerol 3-phosphate + Myristoyl-ACP (n-C14:0ACP) => 1-tetradecanoyl-sn-glycerol 3-phosphate + acyl carrier protein | cytosol | 2.3.1.15 | (BAE60_RS13805 or WP_001272796.1) or (BAE60_RS00655 and BAE60_RS05985) | -
AGPAT140: 1-tetradecanoyl-sn-glycerol 3-phosphate O-acyltransferase (n-C14:0) | 1-tetradecanoyl-sn-glycerol 3-phosphate + Myristoyl-ACP (n-C14:0ACP) => acyl carrier protein + 1,2-ditetradecanoyl-sn-glycerol 3-phosphate | cytosol | 2.3.1.51 | BAE60_RS05785 or WP_000965703.1 | -
LPLIPAL1A140: Lysophospholipase L1 (2-acylglycerophosphotidate, n-C14:0) | 1-tetradecanoyl-sn-glycerol 3-phosphate + H2O => Glycerol 3-phosphate + H+ + tetradecanoate (n-C14:0) | cytosol | 3.1.1.5 | BAE60_RS12600 or WP_000487654.1 | -
G3PAT141: glycerol-3-phosphate acyltransferase (C14:1) | Glycerol 3-phosphate + cis-tetradec-7-enoyl-[acyl-carrier protein] (n-C14:1) => 1-tetradec-7-enoyl-sn-glycerol 3-phosphate + acyl carrier protein | cytosol | 2.3.1.15 | (BAE60_RS13805 or WP_001272796.1) or (BAE60_RS00655 and BAE60_RS05985) | -
AGPAT141: 1-tetradec-7-enoyl-sn-glycerol 3-phosphate O-acyltransferase (n-C14:1) | 1-tetradec-7-enoyl-sn-glycerol 3-phosphate + cis-tetradec-7-enoyl-[acyl-carrier protein] (n-C14:1) => acyl carrier protein + 1,2-ditetradec-7-enoyl-sn-glycerol 3-phosphate | cytosol | 2.3.1.51 | BAE60_RS05785 or WP_000965703.1 | -
DASYN141: CDP-diacylglycerol synthetase (n-C14:1) | CTP + H+ + 1,2-ditetradec-7-enoyl-sn-glycerol 3-phosphate => CDP-1,2-ditetradec-7-enoylglycerol + Diphosphate | cytosol | 2.7.7.41 | WP_000922446.1 or BAE60_RS17305 or BAE60_RS07515 | -
CDAPPA141: CDP-Diacylglycerol pyrophostatase (n-C14:1) | CDP-1,2-ditetradec-7-enoylglycerol + H2O => CMP + 2 H+ + 1,2-ditetradec-7-enoyl-sn-glycerol 3-phosphate | cytosol | 3.6.1.26 | BAE60_RS13095 or WP_000708998.1 | -
PGSA141: Phosphatidylglycerol synthase (n-C14:1) | CDP-1,2-ditetradec-7-enoylglycerol + Glycerol 3-phosphate => CMP + H+ + Phosphatidylglycerophosphate (ditetradec-7-enoyl, n-C14:1) | cytosol | 2.7.8.5 | WP_001160187.1 or BAE60_RS25635 or BAE60_RS07510 | -
PGPP141: phosphatidylglycerol phosphate phosphatase (n-C14:1) | H2O + Phosphatidylglycerophosphate (ditetradec-7-enoyl, n-C14:1) => Phosphatidylglycerol (ditetradec-7-enoyl, n-C14:1) + phosphate | cytosol | 3.1.3.27 | (WP_000154044.1 or BAE60_RS18645) or (BAE60_RS07000 or WP_001256538.1) | -
PSSA141: Phosphatidylserine syntase (n-C14:1) | CDP-1,2-ditetradec-7-enoylglycerol + L-serine => CMP + H+ + phosphatidylserine (ditetradec-7-enoyl, n-C14:1) | cytosol | 2.7.8.8 | BAE60_RS03070 | -
PSD141: Phosphatidylserine decarboxylase (n-C14:1) | H+ + phosphatidylserine (ditetradec-7-enoyl, n-C14:1) => CO2 + phosphatidylethanolamine (ditetradec-7-enoyl, n-C14:1) | cytosol | 4.1.1.65 | BAE60_RS14655 | -
LPLIPAL1A141: Lysophospholipase L1 (2-acylglycerophosphotidate, n-C14:1) | 1-tetradec-7-enoyl-sn-glycerol 3-phosphate + H2O => Glycerol 3-phosphate + H+ + tetradecenoate (n-C14:1) | cytosol | 3.1.1.5 | BAE60_RS12600 or WP_000487654.1 | -
G3PAT160: glycerol-3-phosphate acyltransferase (C16:0) | Glycerol 3-phosphate + Palmitoyl-ACP (n-C16:0ACP) => 1-hexadecanoyl-sn-glycerol 3-phosphate + acyl carrier protein | cytosol | 2.3.1.15 | (BAE60_RS13805 or WP_001272796.1) or (BAE60_RS05985 and BAE60_RS00655) | -
ACOAAGPAT160: palmitoyl-1-acylglycerol-3-phosphate O-acyltransferase | 1-hexadecanoyl-sn-glycerol 3-phosphate + Palmitoyl-CoA (n-C16:0CoA) => CoA + 1,2-dihexadecanoyl-sn-glycerol 3-phosphate | cytosol | 2.3.1.51 | WP_000965703.1 or BAE60_RS05785 | -
DASYN160: CDP-diacylglycerol synthetase (n-C16:0) | CTP + H+ + 1,2-dihexadecanoyl-sn-glycerol 3-phosphate => CDP-1,2-dihexadecanoylglycerol + Diphosphate | cytosol | 2.7.7.41 | BAE60_RS17305 or BAE60_RS07515 or WP_000922446.1 | -
CDAPPA160: CDP-Diacylglycerol pyrophostatase (n-C16:0) | CDP-1,2-dihexadecanoylglycerol + H2O => CMP + 2 H+ + 1,2-dihexadecanoyl-sn-glycerol 3-phosphate | cytosol | 3.6.1.26 | BAE60_RS13095 or WP_000708998.1 | -
PGSA160: Phosphatidylglycerol synthase (n-C16:0) | CDP-1,2-dihexadecanoylglycerol + Glycerol 3-phosphate => CMP + H+ + Phosphatidylglycerophosphate (dihexadecanoyl, n-C16:0) | cytosol | 2.7.8.5 | BAE60_RS07510 or WP_001160187.1 or BAE60_RS25635 | -
PGPP160: phosphatidylglycerol phosphate phosphatase (n-C16:0) | H2O + Phosphatidylglycerophosphate (dihexadecanoyl, n-C16:0) => Phosphatidylglycerol (dihexadecanoyl, n-C16:0) + phosphate | cytosol | 3.1.3.27 | (BAE60_RS18645 or WP_000154044.1) or (WP_001256538.1 or BAE60_RS07000) | -
PSSA160: Phosphatidylserine syntase (n-C16:0) | CDP-1,2-dihexadecanoylglycerol + L-serine => CMP + H+ + phosphatidylserine (dihexadecanoyl, n-C16:0) | cytosol | 2.7.8.8 | BAE60_RS03070 | -
PSD160: Phosphatidylserine decarboxylase (n-C16:0) | H+ + phosphatidylserine (dihexadecanoyl, n-C16:0) => CO2 + phosphatidylethanolamine (dihexadecanoyl, n-C16:0) | cytosol | 4.1.1.65 | BAE60_RS14655 | -
AGPAT160: 1-hexadecanoyl-sn-glycerol 3-phosphate O-acyltransferase (n-C16:0) | 1-hexadecanoyl-sn-glycerol 3-phosphate + Palmitoyl-ACP (n-C16:0ACP) => acyl carrier protein + 1,2-dihexadecanoyl-sn-glycerol 3-phosphate | cytosol | 2.3.1.51 | WP_000965703.1 or BAE60_RS05785 | -
LPLIPAL1A160: Lysophospholipase L1 (2-acylglycerophosphotidate, n-C16:0) | 1-hexadecanoyl-sn-glycerol 3-phosphate + H2O => Glycerol 3-phosphate + H+ + Hexadecanoate (n-C16:0) | cytosol | 3.1.1.5 | BAE60_RS12600 or WP_000487654.1 | -
G3PAT161: glycerol-3-phosphate acyltransferase (C16:1) | Glycerol 3-phosphate + cis-hexadec-9-enoyl-[acyl-carrier protein] (n-C16:1) => 1-hexadec-9-enoyl-sn-glycerol 3-phosphate + acyl carrier protein | cytosol | 2.3.1.15 | (BAE60_RS13805 or WP_001272796.1) or (BAE60_RS05985 and BAE60_RS00655) | -
AGPAT161: 1-hexadec-7-enoyl-sn-glycerol 3-phosphate O-acyltransferase (n-C16:1) | 1-hexadec-9-enoyl-sn-glycerol 3-phosphate + cis-hexadec-9-enoyl-[acyl-carrier protein] (n-C16:1) => acyl carrier protein + 1,2-dihexadec-9-enoyl-sn-glycerol 3-phosphate | cytosol | 2.3.1.51 | WP_000965703.1 or BAE60_RS05785 | -
DASYN161: CDP-diacylglycerol synthetase (n-C16:1) | CTP + H+ + 1,2-dihexadec-9-enoyl-sn-glycerol 3-phosphate => CDP-1,2-dihexadec-9-enoylglycerol + Diphosphate | cytosol | 2.7.7.41 | BAE60_RS17305 or BAE60_RS07515 or WP_000922446.1 | -
CDAPPA161: CDP-Diacylglycerol pyrophostatase (n-C16:1) | CDP-1,2-dihexadec-9-enoylglycerol + H2O => CMP + 2 H+ + 1,2-dihexadec-9-enoyl-sn-glycerol 3-phosphate | cytosol | 3.6.1.26 | WP_000708998.1 or BAE60_RS13095 | -
PGSA161: Phosphatidylglycerol synthase (n-C16:1) | CDP-1,2-dihexadec-9-enoylglycerol + Glycerol 3-phosphate => CMP + H+ + Phosphatidylglycerophosphate (dihexadec-9-enoyl, n-C16:1) | cytosol | 2.7.8.5 | BAE60_RS25635 or WP_001160187.1 or BAE60_RS07510 | -
PGPP161: phosphatidylglycerol phosphate phosphatase (n-C16:1) | H2O + Phosphatidylglycerophosphate (dihexadec-9-enoyl, n-C16:1) => Phosphatidylglycerol (dihexadec-9-enoyl, n-C16:1) + phosphate | cytosol | 3.1.3.27 | (BAE60_RS18645 or WP_000154044.1) or (WP_001256538.1 or BAE60_RS07000) | -
PSSA161: Phosphatidylserine syntase (n-C16:1) | CDP-1,2-dihexadec-9-enoylglycerol + L-serine => CMP + H+ + phosphatidylserine (dihexadec-9-enoyl, n-C16:1) | cytosol | 2.7.8.8 | BAE60_RS03070 | -
PSD161: Phosphatidylserine decarboxylase (n-C16:1) | H+ + phosphatidylserine (dihexadec-9-enoyl, n-C16:1) => CO2 + phosphatidylethanolamine (dihexadec-9enoyl, n-C16:1) | cytosol | 4.1.1.65 | BAE60_RS14655 | -
LPLIPAL1A161: Lysophospholipase L1 (2-acylglycerophosphotidate, n-C16:1) | 1-hexadec-9-enoyl-sn-glycerol 3-phosphate + H2O => Glycerol 3-phosphate + H+ + Hexadecenoate (n-C16:1) | cytosol | 3.1.1.5 | BAE60_RS12600 or WP_000487654.1 | -
G3PAT180: glycerol-3-phosphate acyltransferase (C18:0) | Glycerol 3-phosphate + Octadecanoyl-ACP (n-C18:0ACP) => 1-octadecanoyl-sn-glycerol 3-phosphate + acyl carrier protein | cytosol | 2.3.1.15 | (WP_001272796.1 or BAE60_RS13805) or (BAE60_RS05985 and BAE60_RS00655) | -
ACOAAGPAT180: stearoyl-1-acylglycerol-3-phosphate O-acyltransferase | 1-octadecanoyl-sn-glycerol 3-phosphate + Stearoyl-CoA (n-C18:0CoA) => CoA + 1,2-dioctadecanoyl-sn-glycerol 3-phosphate | cytosol | 2.3.1.51 | BAE60_RS05785 or WP_000965703.1 | -
DASYN180: CDP-diacylglycerol synthetase (n-C18:0) | CTP + H+ + 1,2-dioctadecanoyl-sn-glycerol 3-phosphate => CDP-1,2-dioctadecanoylglycerol + Diphosphate | cytosol | 2.7.7.41 | WP_000922446.1 or BAE60_RS07515 or BAE60_RS17305 | -
CDAPPA180: CDP-Diacylglycerol pyrophostatase (n-C18:0) | CDP-1,2-dioctadecanoylglycerol + H2O => CMP + 2 H+ + 1,2-dioctadecanoyl-sn-glycerol 3-phosphate | cytosol | 3.6.1.26 | BAE60_RS13095 or WP_000708998.1 | -
PGSA180: Phosphatidylglycerol synthase (n-C18:0) | CDP-1,2-dioctadecanoylglycerol + Glycerol 3-phosphate => CMP + H+ + Phosphatidylglycerophosphate (dioctadecanoyl, n-C18:0) | cytosol | 2.7.8.5 | WP_001160187.1 or BAE60_RS25635 or BAE60_RS07510 | -
PGPP180: phosphatidylglycerol phosphate phosphatase (n-C18:0) | H2O + Phosphatidylglycerophosphate (dioctadecanoyl, n-C18:0) => Phosphatidylglycerol (dioctadecanoyl, n-C18:0) + phosphate | cytosol | 3.1.3.27 | (WP_000154044.1 or BAE60_RS18645) or (BAE60_RS07000 or WP_001256538.1) | -
PSSA180: Phosphatidylserine syntase (n-C18:0) | CDP-1,2-dioctadecanoylglycerol + L-serine => CMP + H+ + phosphatidylserine (dioctadecanoyl, n-C18:0) | cytosol | 2.7.8.8 | BAE60_RS03070 | -
PSD180: Phosphatidylserine decarboxylase (n-C18:0) | H+ + phosphatidylserine (dioctadecanoyl, n-C18:0) => CO2 + phosphatidylethanolamine (dioctadecanoyl, n-C18:0) | cytosol | 4.1.1.65 | BAE60_RS14655 | -
AGPAT180: 1-octadecanoyl-sn-glycerol 3-phosphate O-acyltransferase (n-C18:0) | 1-octadecanoyl-sn-glycerol 3-phosphate + Octadecanoyl-ACP (n-C18:0ACP) => acyl carrier protein + 1,2-dioctadecanoyl-sn-glycerol 3-phosphate | cytosol | 2.3.1.51 | BAE60_RS05785 or WP_000965703.1 | -
LPLIPAL1A180: Lysophospholipase L1 (2-acylglycerophosphotidate, n-C18:0) | 1-octadecanoyl-sn-glycerol 3-phosphate + H2O => Glycerol 3-phosphate + H+ + octadecanoate (n-C18:0) | cytosol | 3.1.1.5 | BAE60_RS12600 or WP_000487654.1 | -
G3PAT181: glycerol-3-phosphate acyltransferase (C18:1) | Glycerol 3-phosphate + cis-octadec-11-enoyl-[acyl-carrier protein] (n-C18:1) => 1-octadec-11-enoyl-sn-glycerol 3-phosphate + acyl carrier protein | cytosol | 2.3.1.15 | (BAE60_RS13805 or WP_001272796.1) or (BAE60_RS00655 and BAE60_RS05985) | -
AGPAT181: 1-octadec-7-enoyl-sn-glycerol 3-phosphate O-acyltransferase (n-C18:1) | 1-octadec-11-enoyl-sn-glycerol 3-phosphate + cis-octadec-11-enoyl-[acyl-carrier protein] (n-C18:1) => acyl carrier protein + 1,2-dioctadec-11-enoyl-sn-glycerol 3-phosphate | cytosol | 2.3.1.51 | BAE60_RS05785 or WP_000965703.1 | -
DASYN181: CDP-diacylglycerol synthetase (n-C18:1) | CTP + H+ + 1,2-dioctadec-11-enoyl-sn-glycerol 3-phosphate => CDP-1,2-dioctadec-11-enoylglycerol + Diphosphate | cytosol | 2.7.7.41 | WP_000922446.1 or BAE60_RS17305 or BAE60_RS07515 | -
CDAPPA181: CDP-Diacylglycerol pyrophostatase (n-C18:1) | CDP-1,2-dioctadec-11-enoylglycerol + H2O => CMP + 2 H+ + 1,2-dioctadec-11-enoyl-sn-glycerol 3-phosphate | cytosol | 3.6.1.26 | WP_000708998.1 or BAE60_RS13095 | -
PGSA181: Phosphatidylglycerol synthase (n-C18:1) | CDP-1,2-dioctadec-11-enoylglycerol + Glycerol 3-phosphate => CMP + H+ + Phosphatidylglycerophosphate (dioctadec-11-enoyl, n-C18:1) | cytosol | 2.7.8.5 | BAE60_RS07510 or BAE60_RS25635 or WP_001160187.1 | -
PGPP181: phosphatidylglycerol phosphate phosphatase (n-C18:1) | H2O + Phosphatidylglycerophosphate (dioctadec-11-enoyl, n-C18:1) => Phosphatidylglycerol (dioctadec-11-enoyl, n-C18:1) + phosphate | cytosol | 3.1.3.27 | (BAE60_RS18645 or WP_000154044.1) or (BAE60_RS07000 or WP_001256538.1) | -
PSSA181: Phosphatidylserine syntase (n-C18:1) | CDP-1,2-dioctadec-11-enoylglycerol + L-serine => CMP + H+ + phosphatidylserine (dioctadec-11-enoyl, n-C18:1) | cytosol | 2.7.8.8 | BAE60_RS03070 | -
PSD181: Phosphatidylserine decarboxylase (n-C18:1) | H+ + phosphatidylserine (dioctadec-11-enoyl, n-C18:1) => CO2 + phosphatidylethanolamine (dioctadec-11-enoyl, n-C18:1) | cytosol | 4.1.1.65 | BAE60_RS14655 | -
LPLIPAL1A181: Lysophospholipase L1 (2-acylglycerophosphotidate, n-C18:1) | 1-octadec-11-enoyl-sn-glycerol 3-phosphate + H2O => Glycerol 3-phosphate + H+ + octadecenoate (n-C18:1) | cytosol | 3.1.1.5 | BAE60_RS12600 or WP_000487654.1 | -
G3PATAI15: anteisopentadecanoyl-glycerol-3-phosphate O-acyltransferase | fa4coa,Anteiso-C15:0 CoA Anteisopentadecanoyl-CoA + Glycerol 3-phosphate + H+ => 1-anteisopentadecanoyl-sn-glycerol 3-phosphate (12-methyl-tetradecanoyl, anteiso-C15) + CoA | cytosol | 2.3.1.15 | (WP_001272796.1 or BAE60_RS13805) or (BAE60_RS05985 and BAE60_RS00655) | -
ACOAAGPATAI15: anteisopentadecanoyl-1-acylglycerol-3-phosphate O-acyltransferase | 1-anteisopentadecanoyl-sn-glycerol 3-phosphate (12-methyl-tetradecanoyl, anteiso-C15) + fa4coa,Anteiso-C15:0 CoA Anteisopentadecanoyl-CoA => CoA + H+ + 1,2-dianteisopentadecanoyl-sn-glycerol 3-phosphate (12-methyl-tetradecanoyl, anteiso-C15) | cytosol | 2.3.1.51 | WP_000965703.1 or BAE60_RS05785 | -
DASYNAI15: anteisopentadecanoyl-phosphatidate cytidylyltransferase | CTP + H+ + 1,2-dianteisopentadecanoyl-sn-glycerol 3-phosphate (12-methyl-tetradecanoyl, anteiso-C15) => CDP-1,2-dianteisopentadecanoylglycerol (12-methyl-tetradecanoyl, anteiso-C15) + Diphosphate | cytosol | 2.7.7.41 | WP_000922446.1 or BAE60_RS07515 or BAE60_RS17305 | -
PGSAAI15: anteisopentadecanoyl-CDPdiacylglycerolsn-glycerol-3-phosphate 3-phosphatidyltransferase | CDP-1,2-dianteisopentadecanoylglycerol (12-methyl-tetradecanoyl, anteiso-C15) + Glycerol 3-phosphate => CMP + H+ + Phosphatidylglycerophosphate (12-methyl-tetradecanoyl, anteiso-C15) | cytosol | 2.7.8.5 | BAE60_RS25635 or WP_001160187.1 or BAE60_RS07510 | -
PGPPAI15: anteisopentadecanoyl-Phosphatidylglycerophosphate phosphohydrolase | H2O + Phosphatidylglycerophosphate (12-methyl-tetradecanoyl, anteiso-C15) => Phosphatidylglycerol (12-methyl-tetradecanoyl, anteiso-C15) + phosphate | cytosol | 3.1.3.27 | (WP_000154044.1 or BAE60_RS18645) or (BAE60_RS07000 or WP_001256538.1) | -
PSSAAI15: anteisopentadecanoyl-CDPdiacylglycerol-serine O-phosphatidyltransferase | CDP-1,2-dianteisopentadecanoylglycerol (12-methyl-tetradecanoyl, anteiso-C15) + L-serine => CMP + H+ + Phosphatidylserine (12-methyl-tetradecanoyl, anteiso-C15) | cytosol | 2.7.8.8 | BAE60_RS03070 | -
PSDAI15: anteisopentadecanoyl-phosphatidylserine decarboxylase | H+ + Phosphatidylserine (12-methyl-tetradecanoyl, anteiso-C15) => CO2 + Phosphatidylethanolamine (12-methyl-tetradecanoyl, anteiso-C15) | cytosol | 4.1.1.65 | BAE60_RS14655 | -
G3PATAI17: anteisoheptadecanoyl-glycerol-3-phosphate O-acyltransferase | fa12coa,Anteiso-C17:0 CoA Anteisoheptadecanoyl-CoA + Glycerol 3-phosphate => 1-anteisoheptadecanoyl-sn-glycerol 3-phosphate (14-methyl-hexadecanoyl, anteiso-C17) + CoA | cytosol | 2.3.1.15 | (BAE60_RS13805 or WP_001272796.1) or (BAE60_RS05985 and BAE60_RS00655) | -
ACOAAGPATAI17: anteisoheptadecanoyl-1-acylglycerol-3-phosphate O-acyltransferase | 1-anteisoheptadecanoyl-sn-glycerol 3-phosphate (14-methyl-hexadecanoyl, anteiso-C17) + fa12coa,Anteiso-C17:0 CoA Anteisoheptadecanoyl-CoA => CoA + 1,2-dianteisoheptadecanoyl-sn-glycerol 3-phosphate (14-methyl-hexadecanoyl, anteiso-C17) | cytosol | 2.3.1.51 | BAE60_RS05785 or WP_000965703.1 | -
DASYNAI17: anteisoheptadecanoyl-phosphatidate cytidylyltransferase | CTP + H+ + 1,2-dianteisoheptadecanoyl-sn-glycerol 3-phosphate (14-methyl-hexadecanoyl, anteiso-C17) => CDP-1,2-dianteisoheptadecanoylglycerol (14-methyl-hexadecanoyl, anteiso-C17) + Diphosphate | cytosol | 2.7.7.41 | BAE60_RS17305 or BAE60_RS07515 or WP_000922446.1 | -
PGSAAI17: anteisoheptadecanoyl-CDPdiacylglycerolsn-glycerol-3-phosphate 3-phosphatidyltransferase | CDP-1,2-dianteisoheptadecanoylglycerol (14-methyl-hexadecanoyl, anteiso-C17) + Glycerol 3-phosphate => CMP + H+ + Phosphatidylglycerophosphate (14-methyl-hexadecanoyl, anteiso-C17) | cytosol | 2.7.8.5 | BAE60_RS25635 or WP_001160187.1 or BAE60_RS07510 | -
PGPPAI17: anteisoheptadecanoyl-Phosphatidylglycerophosphate phosphohydrolase | H2O + Phosphatidylglycerophosphate (14-methyl-hexadecanoyl, anteiso-C17) => Phosphatidylglycerol (14-methyl-hexadecanoyl, anteiso-C17) + phosphate | cytosol | 3.1.3.27 | (BAE60_RS18645 or WP_000154044.1) or (WP_001256538.1 or BAE60_RS07000) | -
PSSAAI17: anteisoheptadecanoyl-CDPdiacylglycerol-serine O-phosphatidyltransferase | CDP-1,2-dianteisoheptadecanoylglycerol (14-methyl-hexadecanoyl, anteiso-C17) + L-serine => CMP + H+ + Phosphatidylserine (14-methyl-hexadecanoyl, anteiso-C17) | cytosol | 2.7.8.8 | BAE60_RS03070 | -